Transport, ABC system in an organism or community that the file does not name
Subsystem of SRR9220382.asm1 (Gibbons-Lab/2021_microbiome_course_data), a genome-scale metabolic model of an organism or community that the file does not name. It holds 5 reactions and 11 genes.
The model file names no subsystems; reactions are grouped by the subsystem or pathway that their identifiers have in BiGG, VMH, KEGG or MetaCyc, so a group may be only a fragment of its pathway.

1. GABA transport via ABC system  periplasm (4ABUTabcpp)
   4-Aminobutanoate [periplasm] + ATP [cytosol] + H2O [cytosol] → 4-Aminobutanoate [cytosol] + ADP [cytosol] + H+ [cytosol] + Phosphate [cytosol]
   Genes: k141_14_75

2. L Alaninylglutamate  LalaLglu  transport via ABC system  periplasm (ALAGLUabcpp)
   L-alanine-L-glutamate [periplasm] + ATP [cytosol] + H2O [cytosol] → L-alanine-L-glutamate [cytosol] + ADP [cytosol] + H+ [cytosol] + Phosphate [cytosol]
   Genes: (k141_19_11 and k141_8_38 and k141_8_39 and k141_8_70) or (k141_19_11 and k141_6_44 and k141_8_38 and k141_8_39 and k141_8_70) or (k141_19_11 and k141_8_38 and k141_8_39 and k141_8_42 and k141_8_70)

3. Phenylacetaldehyde transport via ABC system  periplasm (PACALtabcpp)
   ATP [cytosol] + H2O [cytosol] + Phenylacetaldehyde [periplasm] → ADP [cytosol] + H+ [cytosol] + Phenylacetaldehyde [cytosol] + Phosphate [cytosol]
   Genes: k141_13_65

4. Phenyl ethylamine transport via ABC system  periplasm (PEAtabcpp)
   ATP [cytosol] + H2O [cytosol] + Phenethylamine [periplasm] → ADP [cytosol] + H+ [cytosol] + Phenethylamine [cytosol] + Phosphate [cytosol]
   Genes: k141_13_65

5. Urea transport via ABC system (periplasm) (UREAabcpp)
   ATP [cytosol] + H2O [cytosol] + Urea [periplasm] → ADP [cytosol] + H+ [cytosol] + Phosphate [cytosol] + Urea [cytosol]
   Genes: k141_9_29 and k141_9_30 and k141_9_32

Genes: k141_14_75, k141_19_11, k141_8_38, k141_8_39, k141_8_70, k141_6_44, k141_8_42, k141_13_65, k141_9_29, k141_9_30, k141_9_32